The Consensus Genome-Scale Metabolic Model of Yeast (hongzhonglu/digital_cell_course), a genome-scale metabolic model of Saccharomyces cerevisiae S288C: subsystems with one or two reactions

Biotin metabolism
1. 8-amino-7-oxononanoate synthase
   H+ + L-alanine + pimeloyl-CoA → 8-amino-7-oxononanoate + CO2 + CoA  (cytoplasm)
   Evidence: PMID 16269718
   Note: model.S(601,77) curated (PR #222)
2. adenosylmethionine-8-amino-7-oxononanoate transaminase, EC 2.6.1.62
   8-amino-7-oxononanoate + S-adenosyl-L-methionine ⇌ 7,8-diaminononanoate + S-adenosyl-4-methylthio-2-oxobutanoate  (cytoplasm)
   Genes: BIO3

Fatty acid degradation
1. acetyl-CoA C-acetyltransferase, EC 2.3.1.9
   2 acetyl-CoA ⇌ acetoacetyl-CoA + CoA  (cytoplasm)
   Genes: ERG10
2. acetyl-CoA C-acetyltransferase, EC 2.3.1.9
   2 acetyl-CoA ⇌ acetoacetyl-CoA + CoA  (mitochondrion)
   Genes: ERG10

Cellular response to anaerobic conditions
1. soluble fumarate reductase, EC 1.3.1.6
   FADH2 + fumarate ⇌ FAD + H+ + succinate  (cytoplasm)
   Genes: FRD1
   Evidence: PMID 22672422
   Note: model.S(601,351) curated (PR #222)
2. fumarate reductase (FMN), EC 1.3.1.6
   FMNH2 + fumarate ⇌ FMN + H+ + succinate  (cytoplasm)
   Genes: FRD1
   Evidence: PMID 22672422, 12393208
   Note: MetaNetX ID curated (PR #220) | alternative MetaNetX ID MNXR99636 (PR #220) | model.S(601,767) curated (PR #222)

Propanoate metabolism
1. methylglyoxal synthase
   dihydroxyacetone phosphate → methylglyoxal + phosphate  (cytoplasm)

Transport [m, v]
1. Zinc transporter YKE4
   Zn(2+) [mitochondrion] ⇌ Zn(2+) [vacuole]
   Genes: ZRC1 or COT1
   Note: added after new annotation (PR #142)

Superoxide metabolism
1. superoxide:superoxide oxidoreductase, EC 1.15.1.1
   2 H+ + 2 superoxide → hydrogen peroxide + oxygen  (cytoplasm)
   Genes: SOD1
   Note: added after new annotation (PR #142) | rxnDirection curated (PR #227)

Taurine and hypotaurine metabolism
1. alkaline phosphatase, EC 3.1.3.-
   H2O + cysteamine S-phosphate → phosphate + cysteamine  (cytoplasm)
   Note: added after the Biolog update (PR #149); rhea:37251;cysteamine S-phosphate_P Source
2. Cysteamine:oxygen oxidoreductase, EC 1.13.11.19
   oxygen + cysteamine → H+ + hypotaurine  (cytoplasm)
   Note: added after the Biolog update (PR #149); rhea:14409;cysteamine S-phosphate_P Source